Generated by homology with MetaCyc database (JunGeng/Microbiota-D3): L-lysine biosynthesis III
Organism: Coprococcus eutactus ATCC 27759
5 reactions and 6 genes.

reaction | equation | compartment | EC | gene rule | PMID
DIHYDRODIPICSYN-RXN: 4-hydroxy-tetrahydrodipicolinate synthase | L-aspartate 4-semialdehyde + pyruvate => (2S,4S)-4-hydroxy-2,3,4,5-tetrahydrodipicolinate + H+ + H2O | system | 4.3.3.7 | dapA [WP_004849602.1] | 20503968
RXN-14014: 4-hydroxy-tetrahydrodipicolinate reductase | (2S,4S)-4-hydroxy-2,3,4,5-tetrahydrodipicolinate + NADH-P-OR-NOP + H+ => (S)-2,3,4,5-tetrahydrodipicolinate + NAD(P)+ + H2O | system | 1.17.1.8 | dapB [WP_022059608.1] | 4378965
DIAMINOPIMDECARB-RXN: diaminopimelate decarboxylase | meso-diaminopimelate + H+ => CO2 + L-lysine | system | 4.1.1.20 | NQ536_RS13220 [WP_004852560.1] | -
ASPARTATEKIN-RXN: aspartate kinase;aspartokinase | ATP + L-aspartate => ADP + L-aspartyl-4-phosphate | system | 2.7.2.4 | NQ536_RS10040 [WP_004850295.1] or NQ536_RS11850 [WP_044997861.1] | -
ASPARTATE-SEMIALDEHYDE-DEHYDROGENASE-RXN: aspartate semialdehyde dehydrogenase;aspartate-beta-semialdehyde dehydrogenase;aspartate-semialdehyde dehydrogenase | L-aspartate 4-semialdehyde + NADP+ + phosphate <=> L-aspartyl-4-phosphate + NADPH + H+ | system | 1.2.1.11 | asd [WP_004848976.1] | -

Genes: dapA, NQ536_RS13220, dapB, NQ536_RS10040, NQ536_RS11850, asd